One subsystem of SRR9275057.asm1 (Gibbons-Lab/2021_microbiome_course_data), a genome-scale metabolic model of an organism or community that the file does not name: 8 reactions and 4 genes.
The model file names no subsystems; reactions are grouped by the subsystem or pathway that their identifiers have in BiGG, VMH, KEGG or MetaCyc, so a group may be only a fragment of its pathway.

1. HMEDS
   2-C-methyl-D-erythritol 2,4-cyclodiphosphate + 2 Reduced ferredoxin => 2 Oxidized ferredoxin + H2O + Hmbpp c  (cytosol)
   Genes: k141_55_25

2. HMEDR
   2 H+ + Hmbpp c + Nicotinamide adenine dinucleotide - reduced => H2O + Isopentenyl diphosphate + Nicotinamide adenine dinucleotide  (cytosol)
   Genes: k141_135_84

3. DCPDPS
   Farnesyl diphosphate + 7 Isopentenyl diphosphate => (E,E,E,E,E,E,E,Z,Z) Decaprenyl diphosphate + 7 Diphosphate  (cytosol)
   MetaNetX MNXR97190

4. UDPDPS2
   (E,E,E,E,E,E,E,Z,Z) Decaprenyl diphosphate + Isopentenyl diphosphate + H+ => Diphosphate + Undecaprenyl diphosphate  (cytosol)
   Genes: k141_53_39
   MetaNetX MNXR105053

5. Decaprenyl synthase, EC 2.5.1.91
   Farnesyl diphosphate + 7 Isopentenyl diphosphate => All trans Decaprenyl diphosphate + 7 Diphosphate  (cytosol)
   Genes: k141_104_38 or k141_53_39
   Rhea 27802, 27803; KEGG R09249; MetaNetX MNXR97778

6. Undecaprenyl-diphosphate synthase
   All trans Decaprenyl diphosphate + Isopentenyl diphosphate + H+ => Diphosphate + Undecaprenyl diphosphate  (cytosol)
   Genes: k141_53_39
   MetaNetX MNXR105052

7. IPDPUDCT
   Geranylgeranyl diphosphate + 7 Isopentenyl diphosphate + H+ => 7 Diphosphate + Undecaprenyl diphosphate  (cytosol)
   Genes: k141_53_39

8. 2C-methyl-D-erythritol 2,4 cyclodiphosphate dehydratase
   2-C-methyl-D-erythritol 2,4-cyclodiphosphate + H+ => 1-hydroxy-2-methyl-2-(E)-butenyl 4-diphosphate + H2O  (cytosol)
   Genes: k141_55_25
   MetaNetX MNXR101447

Genes: k141_104_38, k141_53_39, k141_135_84, k141_55_25

Subsystem: Polyprenyl Metabolism